blankName (saracardoso/Metabolic_Models): Tyrosine metabolism
Organism: Homo sapiens
53 reactions and 40 genes.

- H+ + phenylalanine → CO2 + phenethylamine in the cytosol. MAR04681 (EC 4.1.1.28), encoded by DDC. Closed in the default model.
- H2O + O2 + phenethylamine → H+ + H2O2 + NH3 + phenylacetaldehyde in the cytosol. MAR04682 (EC 1.4.3.4, 1.4.3.21), encoded by AOC1 or MAOB or AOC3 or AOC2 or MAOA. Closed in the default model.
- H2O + NAD+ + phenylacetaldehyde → 2 H+ + NADH + phenylacetate in the cytosol. MAR04683 (EC 1.2.1.5, 1.2.1.39), encoded by ALDH3B1 or ALDH3A1 or ALDH3B2 or ALDH1A3. PMID 15230339. Closed in the default model.
- 2 H+ + NADPH + phenylacetate → H2O + NADP+ + phenylacetaldehyde in the cytosol. MAR04686 (EC 1.2.1.5), encoded by ALDH3B1 or ALDH3A1 or ALDH3B2 or ALDH1A3. PMID 17379813, 18621017. Closed in the default model.
- H+ + NADPH + O2 + phenethylamine → H2O + NADP+ + tyramine in the cytosol. Formation of Tyraminium, no gene assigned. PMID 23683503. Closed in the default model.
- PAPS + tyramine → H+ + PAP + tyramine-O-sulfate in the cytosol. MAR08535 (EC 2.8.2.1), encoded by SULT1A1 or SULT1A2 or SULT1A4 or SULT1A3. Closed in the default model.
- H+ + NADPH + O2 + tyramine → dopamine + H2O + NADP+ in the cytosol. Formation of Dopamine, no gene assigned. PMID 23683503. Closed in the default model.
- dopamine + PAPS → dopamine-3-O-sulfate + H+ + PAP in the cytosol. MAR07689 (EC 2.8.2.1), encoded by SULT1A1 or SULT1A2 or SULT1A4 or SULT1A3.
- dopamine + PAPS → H+ + PAP + Dopamine 4-O-Sulphate in the cytosol. Dopamine 4-O-Sulfotransferase (EC 2.8.2.1), encoded by SULT1A1 or SULT1A3. PMID 23683503.
- dopamine + UDP-glucuronate → H+ + UDP + Dopamine-4-O-Glucuronide in the cytosol. Dopamine 4-O-Glucuronidation (EC 2.4.1.17), encoded by (CHPF and CHSY1) or CSGALNACT1 or CSGALNACT2 or CHSY3. PMID 19116261.
- dopamine + UDP-glucuronate → H+ + UDP + Dopamine-3-O-Glucuronide in the cytosol. Dopamine 3-O-Glucuronidation (EC 2.4.1.17), encoded by (CHPF and CHSY1) or CSGALNACT1 or CSGALNACT2 or CHSY3. PMID 23683503.
- 2 dopamine + O2 → 2 dopamine-O-quinone + 2 H2O in the cytosol. Tyrosinase: Dopamine Oxidation (EC 1.14.18.1), encoded by TYR. PMID 10563835.
- cysteine + dopamine-O-quinone → 5-S-Cysteinyldopamine in the cytosol. Dopamine-O-Quinone Cysteine Addition, no gene assigned. PMID 9952424. Closed in the default model.
- homogentisate + NADPH + O2 → CO2 + gentisate aldehyde + H2O + NADP+ in the cytosol. MAR04702 (EC 4.1.1.-), no gene assigned.
- gentisate aldehyde + H2O + NAD+ → 2,5-dihydroxybenzoate + 2 H+ + NADH in the cytosol. MAR04703 (EC 1.2.1.29), encoded by AOX1. PMID 11569919, 16143537. Closed in the default model.
- gentisate aldehyde + H2O + O2 → 2,5-dihydroxybenzoate + H+ + H2O2 in the cytosol. MAR04704 (EC 1.2.3.1), encoded by AOX1. PMID 11569919, 16143537.
- H+ + NADPH + O2 → H2O2 + NADP+ in the cytosol. MAR07701 (EC 1.11.1.-, 1.6.3.1), encoded by DUOX1 or DUOX2. Closed in the default model.
- noradrenaline + PAPS → H+ + norepinephrine sulfate + PAP in the cytosol. MAR08094, encoded by SULT1A3.
- H2O + methylamine + O2 → formaldehyde + H+ + H2O2 + NH3 in the cytosol. MAR08529 (EC 1.4.3.6, 1.4.3.21, 1.4.3.22), encoded by AOC1 or AOC3 or AOC2. Closed in the default model.
- formaldehyde + GSH ⇌ hydroxymethylglutathione in the cytosol. MAR03935 (EC 4.4.1.22), encoded by HMGCL.
- formaldehyde + GSH + NAD+ → formylglutathione + H+ + NADH in the cytosol. MAR08530 (EC 1.1.1.1), encoded by ADHFE1 or ADH6 or ADH1A or ADH7 or ADH1B or ADH5 or ADH4 or ADH1C. Closed in the default model.
- PAPS + triiodothyronine → 3,5,3-triiodothyronine-4-sulfate + H+ + PAP in the cytosol. MAR08534 (EC 2.8.2.1), encoded by SULT1A1 or SULT1A2 or SULT1A4 or SULT1A3. Closed in the default model.
- O2 + tetrahydrobiopterin + tyrosine → 4alpha-hydroxytetrahydrobiopterin + L-dopa in the cytosol. MAR08537 (EC 1.14.16.2), encoded by TH. Closed in the default model.
- 2 L-dopa + O2 → 2 H2O + 2 L-dopaquinone in the cytosol. MAR08542 (EC 1.14.18.1), encoded by TYR.
- O2 + 2 tyrosine → 2 L-dopa in the cytosol. MAR08541 (EC 1.14.18.1), encoded by TYR. Closed in the default model.
- H2O + methylamine + O2 → formaldehyde + H2O2 + NH4+ in the cytosol. Methylamine Oxidase (EC 1.4.3.6), encoded by AOC1 or AOC3 or AOC2. PMID 11136547, 14715500, 9131641. Closed in the default model.
- acetyl-CoA + tyrosine → CoA + H+ + N-Acetyl-Tyrosine in the mitochondria. Acetylation of Tyrosine (EC 2.3.1.1), no gene assigned. PMID 7705801, 2507878, 11005799. Closed in the default model.
- fumarylacetoacetate + H+ + NADH → NAD+ + Succinyl-Acetoacetate in the cytosol. Alternative Route for Formation of Succinylacetone, from Fumarylacetoacetate, no gene assigned. PMID 270706, 8790725, 12052898, 16448836, 7246125, 8776026. Closed in the default model.
- H+ + Succinyl-Acetoacetate → CO2 + Succinylacetone in the cytosol. Alternative Route for Formation of Succinylacetone, from Succinyl-Acetoacetate, no gene assigned. PMID 270706, 8790725, 12052898, 16448836, 7246125, 8776026.
- 4-maleylacetoacetate + H+ + NADH → NAD+ + Succinyl-Acetoacetate in the cytosol. Alternative Route for Formation of Succinylacetone, from Maleylacetoacetate, no gene assigned. PMID 270706, 8790725, 12052898, 16448836, 7246125, 8776026.
- 3-O-methyldopa + AKG → glutamate + Vanilpyruvic Acid in the cytosol. Formation of Vanilpyruvic Acid from Vanilalanine (EC 2.6.1.2), encoded by GPT2 or GPT. Closed in the default model.
- H+ + NADH + Vanilpyruvic Acid → NAD+ + Vanil-Lactate in the cytosol. Formation of Vanil-Lactate, no gene assigned. Closed in the default model.
- acetyl-CoA + 3-O-methyldopa → CoA + H+ + N-Acetylvanilalanine in the mitochondria. Acetylation of 3-Methoxy-Tyrosine, no gene assigned. Closed in the default model.
- 3,4-dihydroxyphenylacetaldehyde + H+ + NADPH → NADP+ + 3,4-Dihydroxyphenylethanol in the cytosol. 3, 4-Dihydroxyphenylethanol:NADP+ Reductase (EC 1.1.1.2), encoded by AKR1A1. PMID 10797558.
- H2O + 5-S-glutathionyl-L-dopa → glutamate + 5-S-Cysteinylglycine Dopa in the extracellular. Gamma-Glutamyltransferase (EC 2.3.2.2), encoded by GGT5. PMID 9195564. Closed in the default model.
- H2O + 5-S-Cysteinylglycine Dopa → glycine + 5-S-cysteinyldopa in the extracellular. Cysteinylglycine Dipeptidase, no gene assigned. PMID 9195564. Closed in the default model.
- H2O + NAD+ + phenylacetaldehyde → 2 H+ + NADH + phenylacetate in the mitochondria. MAR04685 (EC 1.2.1.5, 1.2.1.39), encoded by ALDH3B1 or ALDH3A1 or ALDH3B2 or ALDH1A3. PMID 15230339. Closed in the default model.
- 2 H+ + NADPH + phenylacetate → H2O + NADP+ + phenylacetaldehyde in the mitochondria. MAR04687 (EC 1.2.1.5), encoded by ALDH3B1 or ALDH3A1 or ALDH3B2 or ALDH1A3. PMID 17379813, 18621017. Closed in the default model.
- 2 H+ + H2O2 + 2 iodide → 2 H2O + iodine in the cytosol. MAR06988 (EC 1.11.1.8), encoded by TPO.
- 3-iodo-L-tyrosine + iodine → 3,5-diiodo-L-tyrosine + H+ + iodide in the cytosol. MAR08543 (EC 1.11.1.8), encoded by TPO.
- iodine + tyrosine → 3-iodo-L-tyrosine + H+ + iodide in the cytosol. MAR08544 (EC 1.11.1.8), encoded by TPO.
- 2 2-carboxy-2,3-dihydro-5,6-dihydroxyindole + O2 → 2 H2O + 2 L-dopachrome in the cytosol. MAR08533 (EC 1.14.18.1), encoded by TYR. Closed in the default model.
- H+ + L-dopachrome → CO2 + 5,6-dihydroxyindole in the cytosol. MAR09733, no gene assigned. Closed in the default model.
- O2 + 2 5,6-dihydroxyindole → 2 H2O + 2 indole-5,6-quinone in the cytosol. MAR09734 (EC 1.14.18.1), encoded by TYR. Closed in the default model.
- 5,6-dihydroxyindole-2-carboxylate + O2 + indole-5,6-quinone → H2O + eumelanin in the cytosol. MAR08540, no gene assigned. Closed in the default model.
- H+ + L-dopachrome + NADH → 2-carboxy-2,3-dihydro-5,6-dihydroxyindole + NAD+ in the cytosol. RE3198C, no gene assigned. PMID 11744399. Closed in the default model.
- H+ + L-dopachrome → CO2 + dopaminochrome in the cytosol. L-Dopachrome Decarboxylation, no gene assigned. PMID 23683503. Closed in the default model.
- 2,3-Dihydro-1H-Indole-5,6-Dione ⇌ dopaminochrome in the cytosol. 2, 3-Dihydro-1H-Indole-5, 6-Dione Tautomerization, no gene assigned.
- 2 dopaminochrome + O2 → 2 H2O + 2 indole-5,6-quinone in the cytosol. Tyrosinase: 5, 6-Dihydroxyindole Oxygen Oxidoreductase (EC 1.14.18.1), encoded by TYR. PMID 24548101. Closed in the default model.
- leukoaminochrome + O2 → H2O2 + 2,3-Dihydro-1H-Indole-5,6-Dione in the cytosol. Leukoaminochrome Autoxidation, no gene assigned. PMID 22966478. Closed in the default model.
- H+ + NADPH + 2,3-Dihydro-1H-Indole-5,6-Dione → leukoaminochrome + NADP+ in the cytosol. Dt-Diaphorase: NADP Quinone Oxireductase, encoded by NQO1. PMID 22966478.
- H+ + NADH + 2,3-Dihydro-1H-Indole-5,6-Dione → leukoaminochrome + NAD+ in the cytosol. Dt-Diaphorase: NAD Quinone Oxireductase, encoded by NQO1. PMID 22966478.
- GSH + 2,3-Dihydro-1H-Indole-5,6-Dione → 4-S-Glutathionyl-5,6-Dihydroxyindoline in the cytosol. 2, 3-Dihydro-1H-Indole-5, 6-Dione Glutathione Conjugation (EC 2.5.1.18), encoded by GSTM2. PMID 24548101. Closed in the default model.

Genes: HMGCL, DDC, AOC1, MAOB, AOC3, AOC2, MAOA, ALDH3B1, ALDH3A1, ALDH3B2, ALDH1A3, AOX1, TPO, SULT1A1, SULT1A2, SULT1A4, SULT1A3, DUOX1, DUOX2, ADHFE1, ADH6, ADH1A, ADH7, ADH1B, ADH5, ADH4, ADH1C, TYR, TH, GPT2, GPT, CHPF, CHSY1, CSGALNACT1, CSGALNACT2, CHSY3, AKR1A1, GGT5, NQO1, GSTM2